Pathway: Viral life cycle - HIV-1 - Variovorax paradoxus S110
KEGG pathway vap03250
Organism: Variovorax paradoxus S110 (Prokaryotes > Bacteria > Betaproteobacteria > Variovorax)
Projected from a reference pathway through KEGG orthologs, so not all of it need apply to this organism.
Class: Genetic Information Processing > Information processing in viruses

Genes:
  Vapar_3092: peptidyl-prolyl cis-trans isomerase cyclophilin type [K03767; EC 5.2.1.8]
